Model Exported from COBRA Toolbox (Chao-NNU/Pan-genome-sacle-metabolic-model-of-Aspergillus): Transport (part 1 of 2)
Organism: Aspergillus fischeri
415 reactions and 12 genes.
The model file names no subsystems; reactions are grouped by the subsystem or pathway that their identifiers have in BiGG, VMH, KEGG or MetaCyc, so a group may be only a fragment of its pathway.

- sn-glycerol 3-phosphate(2-) [cytosol] + ubiquinone-6 [mitochondrion] -> glycerone phosphate [cytosol] + ubiquinol-6 [mitochondrion]. sn-glycerol 3-phosphate:ubiquinone oxidoreductase (1.1.5.3), encoded by KAG2002163.1.
- H+ [cytosol] + NADH(2-) [cytosol] + ubiquinone-6 [mitochondrion] -> NAD(1-) [cytosol] + ubiquinol-6 [mitochondrion]. NADH:ubiquinone oxidoreductase (1.6.5.2|1.6.5.9|1.6.5.11 ), encoded by KAG2027723.1.
- H2O [cytosol] + ubiquinone-6 [mitochondrion] + spermidine(3+) [cytosol] -> trimethylenediaminium(2+) [cytosol] + 4-ammoniobutanal [cytosol] + ubiquinol-6 [mitochondrion]. deoxyhypusine synthase, cytosolic/mitochondrial (EC 2.5.1.46), encoded by KAG2026328.1.
- 0.026 cardiolipin 1 g (monounsaturated) [mitochondrion] + 0.0145 phosphatidate 1 g (monounsaturated) [cytosol] + 0.3946 Phosphocholine 1 g (monounsaturated) [cytosol] + 0.3372 phosphatidylethanolamine 1 g (monounsaturated) [cytosol] + 0.0425 phosphoserine 1 g (monounsaturated) [cytosol] + 0.1853 1-phosphatidyl-1D-myo-inositol 1 gram (monounsaturated) [cytosol] -> phospholipid 1 g [cytosol]. artificial, no gene assigned.
- ash 1 g [extracellular] -> ash 1 g [cytosol]. ash 1 g export, no gene assigned.
- O-acetyl-L-carnitine [peroxisome] + L-carnitine [mitochondrion] <-> O-acetyl-L-carnitine [mitochondrion] + L-carnitine [peroxisome]. L-carnitine/O-acetyl-L-carnitine transport, no gene assigned.
- O-acetyl-L-carnitine [cytosol] + L-carnitine [mitochondrion] <-> O-acetyl-L-carnitine [mitochondrion] + L-carnitine [cytosol]. L-carnitine/O-acetyl-L-carnitine transport, no gene assigned.
- O-acetyl-L-carnitine [peroxisome] + L-carnitine [cytosol] <-> O-acetyl-L-carnitine [cytosol] + L-carnitine [peroxisome]. L-carnitine/O-acetyl-L-carnitine transport, no gene assigned.
- L-carnitine [cytosol] <-> L-carnitine [peroxisome]. L-carnitine transport, no gene assigned.
- L-carnitine [mitochondrion] + O-propanoylcarnitine [cytosol] <-> L-carnitine [cytosol] + O-propanoylcarnitine [mitochondrion]. L-carnitine/O-propanoylcarnitine transport, no gene assigned.
- hydrogencarbonate [nucleus] <-> hydrogencarbonate [cytosol]. hydrogencarbonate transport, no gene assigned.
- hexacosanoyl-CoA [cytosol] <-> hexacosanoyl-CoA [endoplasmic reticulum]. hexacosanoyl-CoA transport, no gene assigned.
- stearoyl-CoA(4-) [cytosol] <-> stearoyl-CoA(4-) [endoplasmic reticulum]. stearoyl-CoA(4-) transport, no gene assigned.
- malonyl-CoA(5-) [cytosol] <-> malonyl-CoA(5-) [endoplasmic reticulum]. malonyl-CoA transport, no gene assigned.
- dethiobiotin(1-) [cytosol] <-> dethiobiotin(1-) [mitochondrion]. dethiobiotin(1-) transport, no gene assigned.
- 5'-deoxyadenosine [cytosol] <-> 5'-deoxyadenosine [mitochondrion]. 5'-deoxyadenosine transport, no gene assigned.
- S-adenosyl-4-methylthio-2-oxobutanoate [cytosol] <-> S-adenosyl-4-methylthio-2-oxobutanoate [extracellular]. S-adenosyl-4-methylthio-2-oxobutanoate export, no gene assigned.
- zeaxanthin [cytosol] <-> zeaxanthin [extracellular]. zeaxanthin export, no gene assigned.
- 9xi-episterol [lipid particle] <-> 9xi-episterol [cytosol]. 9xi-episterol transport, no gene assigned.
- 9xi-episterol [cytosol] <-> 9xi-episterol [endoplasmic reticulum]. 9xi-episteroll transport, no gene assigned.
- ergosterol [lipid particle] <-> ergosterol [cytosol]. ergosterol transport, no gene assigned.
- ergosterol [cytosol] <-> ergosterol [endoplasmic reticulum]. ergosterol transport, no gene assigned.
- ergosterol [extracellular] <-> ergosterol [cytosol]. Ergosterol export, no gene assigned.
- lanosterol [lipid particle] <-> lanosterol [cytosol]. Lanosterol transport, no gene assigned.
- lanosterol [cytosol] <-> lanosterol [endoplasmic reticulum]. lanosterol transport, no gene assigned.
- lanosterol [extracellular] <-> lanosterol [cytosol]. Lanosterol export, no gene assigned.
- fecosterol [lipid particle] <-> fecosterol [cytosol]. fecosterol transport, no gene assigned.
- fecosterol [cytosol] <-> fecosterol [endoplasmic reticulum]. fecosterol transport, no gene assigned.
- zymosterol ester [lipid particle] <-> zymosterol ester [cytosol]. zymosterol ester transport, no gene assigned.
- zymosterol ester [cytosol] <-> zymosterol ester [endoplasmic reticulum]. zymosterol ester transport, no gene assigned.
- zymosterol ester [extracellular] <-> zymosterol ester [cytosol]. zymosterol ester export, no gene assigned.
- ergosteryl ester [lipid particle] <-> ergosterol ester [cytosol]. ergosterol ester transport, no gene assigned.
- ergosterol ester [cytosol] <-> ergosteryl ester [endoplasmic reticulum]. ergosterol ester transport, no gene assigned.
- episterol ester [lipid particle] <-> episterol ester [cytosol]. episterol ester transport, no gene assigned.
- episterol ester [cytosol] <-> episterol ester [endoplasmic reticulum]. episterol ester transport, no gene assigned.
- fecosterol ester [lipid particle] <-> fecosterol ester [cytosol]. fecosterol ester transport, no gene assigned.
- fecosterol ester [cytosol] <-> fecosterol ester [endoplasmic reticulum]. fecosterol ester transport, no gene assigned.
- lanosteryl ester [lipid particle] <-> lanosterol ester [cytosol]. lanosterol ester transport, no gene assigned.
- lanosterol ester [cytosol] <-> lanosteryl ester [endoplasmic reticulum]. lanosterol ester transport, no gene assigned.
- ferricytochrome c [cytosol] <-> ferricytochrome c [mitochondrion]. ferricytochrome c transport, no gene assigned.
- 2 ferricytochrome c [mitochondrion] + (S)-lactate [cytosol] -> 2 ferrocytochrome c [mitochondrion] + 2 H+ [cytosol] + pyruvate [cytosol]. L-lactate dehydrogenase (cytochrome) (1.1.2.3), encoded by KAG2025172.1 or KAG2028184.1 or KAG2024536.1.
- ferrocytochrome c [cytosol] <-> ferrocytochrome c [mitochondrion]. ferrocytochrome c transport, no gene assigned.
- H+ [cytosol] + pyruvate [cytosol] <-> H+ [peroxisome] + pyruvate [peroxisome]. Pyruvate transport, no gene assigned.
- H+ [cytosol] + pyruvate [cytosol] <-> H+ [extracellular] + pyruvate [extracellular]. Pyruvate export, no gene assigned.
- H+ [cytosol] + pyruvate [cytosol] <-> H+ [mitochondrion] + pyruvate [mitochondrion]. Pyruvate transport, no gene assigned.
- 2 ferricytochrome c [mitochondrion] + (R)-lactate [cytosol] -> 2 ferrocytochrome c [mitochondrion] + 2 H+ [cytosol] + pyruvate [cytosol]. D-lactate dehydrogenase (cytochrome) (1.1.2.4), encoded by KAG2006614.1.
- heme O [cytosol] <-> heme O [extracellular]. heme O export, no gene assigned.
- heme O [cytosol] <-> heme O [mitochondrion]. heme O transport_1_1_1_1_1_0_0_0_0_0_0_0_0_0_0_0_0_0_0_0_0_0_0_0_0, no gene assigned.
- pseudouridine [cytosol] <-> pseudouridine [extracellular]. pseudouridine export, no gene assigned.
- guaiacol [cytosol] <-> guaiacol [extracellular]. guaiacol export, no gene assigned.
- oxidized glutathione [cytosol] + 2 reduced glutathione [mitochondrion] <-> oxidized glutathione [mitochondrion] + 2 reduced glutathione [cytosol]. glutathione transport, no gene assigned.
- putrescine [cytosol] <-> putrescine [extracellular]. putrescine export, no gene assigned.
- fatty acid [lipid particle] <-> fatty acid [cytosol]. fatty acid transport, no gene assigned.
- acyl-CoA [cytosol] <-> acyl-CoA [endoplasmic reticulum]. acyl-CoA transport, no gene assigned.
- 1,2-diacyl-sn-glycerol [cytosol] <-> 1,2-diacyl-sn-glycerol [mitochondrion]. 1.2-diacyl-sn-glycerol transport, no gene assigned.
- ceramide D (C26) [cytosol] <-> ceramide D (C26) [extracellular]. ceramide C (C26) export, no gene assigned.
- 10-formyltetrahydrofolate(2-) [mitochondrion] <-> 10-formyltetrahydrofolate(2-) [cytosol]. 10-formyltetrahydrofolate(2-) transport, no gene assigned.
- meso-butane-2,3-diol [cytosol] <-> meso-butane-2,3-diol [extracellular]. meso-butane-2.3-diol export, no gene assigned.
- 2-dehydropantoate [cytosol] <-> 2-dehydropantoate [mitochondrion]. 2-dehydropantoate transport, no gene assigned.
- 2-oxobutanoate [cytosol] <-> 2-oxobutanoate [mitochondrion]. 2-Oxobutanoate transport, no gene assigned.
- 2-oxoadipate(2-) [mitochondrion] -> 2-oxoadipate(2-) [cytosol]. 2-oxoadipate(2-) transport, no gene assigned.
- 2-oxoadipate(2-) [mitochondrion] + 2-oxoglutarate [cytosol] <-> 2-oxoadipate(2-) [cytosol] + 2-oxoglutarate [mitochondrion]. 2-oxoglutarate(2-)/2-oxoadipate(2-) transport, no gene assigned.
- 2-oxoglutarate [cytosol] + (S)-malate [mitochondrion] <-> 2-oxoglutarate [mitochondrion] + (S)-malate [cytosol]. 2-oxoglutarate(2-)/(S)-malate(2-) transport, no gene assigned.
- citrate(3-) [cytosol] + (S)-malate [mitochondrion] <-> citrate(3-) [mitochondrion] + (S)-malate [cytosol]. (S)-malate(2-)/citrate(3-) transport, no gene assigned.
- 2-oxoglutarate [cytosol] + citrate(3-) [mitochondrion] -> 2-oxoglutarate [mitochondrion] + citrate(3-) [cytosol]. 2-oxoglutarate(2-) transport, no gene assigned.
- citrate(3-) [cytosol] + isocitric acid [mitochondrion] <-> citrate(3-) [mitochondrion] + isocitric acid [cytosol]. citrate/isocitric acid transport, no gene assigned.
- H+ [extracellular] + isocitric acid [extracellular] <-> H+ [cytosol] + isocitric acid [cytosol]. isocitric acid export_1_1_1_0_1_1_1_1_0_1_1_1_1_0_1_1_1_1_0_1_1_1_1_0_1, no gene assigned.
- citrate(3-) [extracellular] + H+ [extracellular] <-> citrate(3-) [cytosol] + H+ [cytosol]. citrate(3-) export, no gene assigned.
- (S)-malate [cytosol] + succinate(2-) [mitochondrion] <-> (S)-malate [mitochondrion] + succinate(2-) [cytosol]. (S)-malate(2-) transport, no gene assigned.
- phosphate [mitochondrion] + succinate(2-) [cytosol] -> phosphate [cytosol] + succinate(2-) [mitochondrion]. succinate(2-) transport, no gene assigned.
- fumarate(2-) [mitochondrion] + succinate(2-) [cytosol] <-> fumarate(2-) [cytosol] + succinate(2-) [mitochondrion]. succinate(2-) transport (1.3.99.1), no gene assigned.
- fumarate(2-) [extracellular] + 2 H+ [extracellular] <-> fumarate(2-) [cytosol] + 2 H+ [cytosol]. fumarate(2-) export, no gene assigned.
- 2 H+ [extracellular] + succinate(2-) [extracellular] <-> 2 H+ [cytosol] + succinate(2-) [cytosol]. succinate(2-) export, no gene assigned.
- (S)-malate [cytosol] -> (S)-malate [extracellular]. (S)-malate export, no gene assigned.
- 3,4-dihydroxybenzoate [extracellular] <-> 3,4-dihydroxybenzoate [cytosol]. 3.4-dihydroxybenzoate export, no gene assigned.
- 3,4-dihydroxybenzoate [cytosol] <-> 3,4-dihydroxybenzoate [mitochondrion]. 3.4-dihydroxybenzoate transport, no gene assigned.
- 3-hydroxybenzoate [extracellular] <-> 3-hydroxybenzoate [cytosol]. 3-hydroxybenzoate export, no gene assigned.
- 3-methyl-2-oxobutanoate [mitochondrion] -> 3-methyl-2-oxobutanoate [cytosol]. 3-Methyl-2-oxobutanoate transport, no gene assigned.
- H+ [cytosol] + 3-(methylthio)propionate [cytosol] <-> H+ [extracellular] + 3-(methylthio)propionate [extracellular]. 3-(methylthio)propionate export, no gene assigned.
- 4-hydroxybenzoate [cytosol] <-> 4-hydroxybenzoate [mitochondrion]. 4-Hydroxybenzoate transport, no gene assigned.
- (4-hydroxyphenyl)acetaldehyde [cytosol] <-> (4-hydroxyphenyl)acetaldehyde [extracellular]. (4-hydroxyphenyl)acetaldehyde export, no gene assigned.
- 4-methyl-2-oxopentanoate [cytosol] <-> 4-methyl-2-oxopentanoate [mitochondrion]. 4-Methyl-2-oxopentanoate transport, no gene assigned.
- 5-amino-4-oxopentanoate [cytosol] <-> 5-amino-4-oxopentanoate [mitochondrion]. 5-amino-4-oxopentanoate transport, no gene assigned.
- 4-aminobutanoate [extracellular] + H+ [extracellular] <-> 4-aminobutanoate [cytosol] + H+ [cytosol]. 4-aminobutanoate export, no gene assigned.
- acetoacetate [cytosol] <-> acetoacetate [extracellular]. Acetoacetate export, no gene assigned.
- N-acetyl-D-glucosamine [extracellular] <-> N-acetyl-D-glucosamine [cytosol]. N-Acetyl-D-glucosamine export, no gene assigned.
- alpha-D-galactosyl-(1->3)-1D-myo-inositol [cytosol] <-> alpha-D-galactosyl-(1->3)-1D-myo-inositol [extracellular]. D-Galactosyl-(1->3)-1D-myo-inositol export, no gene assigned.
- S-adenosyl-L-homocysteine zwitterion [cytosol] <-> S-adenosyl-L-homocysteine zwitterion [mitochondrion]. S-adenosyl-L-homocysteine zwitterion transport, no gene assigned.
- 3-beta-D-galactosyl-sn-glycerol [cytosol] <-> 3-beta-D-galactosyl-sn-glycerol [extracellular]. Galactosylglycerol export, no gene assigned.
- (R,R)-butane-2,3-diol [cytosol] <-> (R,R)-butane-2,3-diol [extracellular]. (R.R)-butane-2.3-diol export, no gene assigned.
- Catechol [extracellular] <-> Catechol [cytosol]. catechol export_1_1_1_1_1_1_1_1_1_1_1_1_1_1_1_1_1_1_1_1_0_0_0_0_0, no gene assigned.
- methanethiol [extracellular] <-> methanethiol [cytosol]. methanethiol export, no gene assigned.
- CO2 [extracellular] <-> CO2 [cytosol]. carbon dioxide export, no gene assigned.
- CO2 [cytosol] <-> CO2 [mitochondrion]. carbon dioxide transport, no gene assigned.
- CO2 [nucleus] <-> CO2 [cytosol]. carbon dioxide transport, no gene assigned.
- CO2 [cytosol] <-> CO2 [endoplasmic reticulum]. carbon dioxide transport, no gene assigned.
- CO2 [cytosol] <-> CO2 [peroxisome]. carbon dioxide transport, no gene assigned.
- coenzyme A(4-) [cytosol] <-> coenzyme A(4-) [endoplasmic reticulum]. coenzyme A(4-) transport, no gene assigned.
- coenzyme A(4-) [cytosol] <-> coenzyme A(4-) [peroxisome]. coenzyme A(4-) transport, no gene assigned.
- CMP(2-) [mitochondrion] + CTP(4-) [cytosol] + 2 H+ [cytosol] -> CMP(2-) [cytosol] + CTP(4-) [mitochondrion] + 2 H+ [mitochondrion]. CMP(2-) transport, no gene assigned.
- CMP(2-) [extracellular] + H+ [extracellular] <-> CMP(2-) [cytosol] + H+ [cytosol]. CMP(2-) export, no gene assigned.
- epimelibiose [cytosol] <-> epimelibiose [extracellular]. Epimelibiose export, no gene assigned.
- ethanol [cytosol] <-> ethanol [extracellular]. Ethanol export, no gene assigned.
- iron(2+) [extracellular] + 2 H+ [extracellular] <-> iron(2+) [cytosol] + 2 H+ [cytosol]. iron(2+) export, no gene assigned.
- iron(2+) [cytosol] <-> iron(2+) [mitochondrion]. iron(2+) transport, no gene assigned.
- formate [mitochondrion] <-> formate [cytosol]. Formate transport, no gene assigned.
- formate [cytosol] <-> formate [endoplasmic reticulum]. Formate transport, no gene assigned.
- formate [extracellular] <-> formate [cytosol]. Formate export, no gene assigned.
- 2-trans,6-trans-farnesyl diphosphate(3-) [cytosol] <-> 2-trans,6-trans-farnesyl diphosphate(3-) [mitochondrion]. 2-trans.6-trans-farnesyl diphosphate(3-) transport_1_1_1_1_1_1_1_1_1_1_1_1_1_1_1_0_0_0_0_0_0_0_0_0_0, no gene assigned.
- 2-trans,6-trans-farnesyl diphosphate(3-) [cytosol] <-> 2-trans,6-trans-farnesyl diphosphate(3-) [endoplasmic reticulum]. 2-trans.6-trans-farnesyl diphosphate(3-) transport, no gene assigned.
- D-fructose [extracellular] <-> D-fructose [cytosol]. D-Fructose export, no gene assigned.
- D-fructose [extracellular] + H+ [extracellular] <-> D-fructose [cytosol] + H+ [cytosol]. D-Fructose export, no gene assigned.
- glycolaldehyde [extracellular] <-> glycolaldehyde [cytosol]. Glycolaldehyde export, no gene assigned.
- alpha-D-glucose [extracellular] <-> alpha-D-glucose [cytosol]. D-glucose export, no gene assigned.
- D-glucopyranuronate [extracellular] <-> D-glucopyranuronate [cytosol]. D-glucopyranuronate export, no gene assigned.
- glyoxylate [cytosol] <-> glyoxylate [peroxisome]. Glyoxylate transport, no gene assigned.
- glycine betaine [extracellular] + H+ [extracellular] <-> glycine betaine [cytosol] + H+ [cytosol]. Glycine betaine export, no gene assigned.
- sn-glycerol 3-phosphate(2-) [cytosol] -> sn-glycerol 3-phosphate(2-) [mitochondrion]. sn-glycerol 3-phosphate(2-) transport, no gene assigned.
- glycolate(1-) [extracellular] + H+ [extracellular] <-> glycolate(1-) [cytosol] + H+ [cytosol]. glycolate(1-) export, no gene assigned.
- Glycogen C6H10O5 [extracellular] <-> Glycogen C6H10O5 [cytosol]. glycogen export, no gene assigned.
- D-glycerate [cytosol] <-> D-glycerate [extracellular]. D-glycerate export_1_1_1_1_1_0_0_1_0_0_0_0_1_0_0_0_0_1_0_0_0_0_1_0_0, no gene assigned.
- H2O [extracellular] <-> H2O [cytosol]. water export, no gene assigned.
- H2O [lipid particle] <-> H2O [cytosol]. water transport, no gene assigned.
- H2O [cytosol] <-> H2O [mitochondrion]. water transport, no gene assigned.
- H2O [nucleus] <-> H2O [cytosol]. water transport, no gene assigned.
- H2O [cytosol] <-> H2O [endoplasmic reticulum]. water transport, no gene assigned.
- H2O [peroxisome] <-> H2O [cytosol]. water transport, no gene assigned.
- hydrogen sulfide [cytosol] <-> hydrogen sulfide [mitochondrion]. Hydrogen sulfide transport, no gene assigned.
- (2R)-homocitrate(3-) [cytosol] -> (2R)-homocitrate(3-) [mitochondrion]. (2R)-homocitrate(3-) transport, no gene assigned.
- homogentisate [cytosol] <-> homogentisate [extracellular]. Homogentisate export_1_1_1_1_1_0_0_0_0_0_0_0_0_0_0_0_0_0_0_0_0_0_0_0_0, no gene assigned.
- (4-hydroxyphenyl)acetate [cytosol] + H+ [cytosol] <-> (4-hydroxyphenyl)acetate [extracellular] + H+ [extracellular]. (4-Hydroxyphenyl)acetate export, no gene assigned.
- L-isoleucine zwitterion [mitochondrion] <-> L-isoleucine zwitterion [cytosol]. L-isoleucine zwitterion transport, no gene assigned.
- H+ [extracellular] + L-isoleucine zwitterion [extracellular] <-> H+ [cytosol] + L-isoleucine zwitterion [cytosol]. L-isoleucine zwitterion export, no gene assigned.
- H+ [cytosol] + indole-3-acetate [cytosol] <-> H+ [extracellular] + indole-3-acetate [extracellular]. Indole-3-acetate export, no gene assigned.
- isopentenyl diphosphate [cytosol] <-> isopentenyl diphosphate [mitochondrion]. isopentenyl diphosphate(3-) transport, no gene assigned.
- D-mannose [extracellular] <-> D-mannose [cytosol]. D-Mannose export, no gene assigned.
- H+ [extracellular] + D-mannose [extracellular] <-> H+ [cytosol] + D-mannose [cytosol]. D-Mannose export, no gene assigned.
- melibiitol [cytosol] <-> melibiitol [extracellular]. Melibiitol export, no gene assigned.
- ammonium [extracellular] <-> ammonium [cytosol]. Ammonium export, no gene assigned.
- ammonium [cytosol] <-> ammonium [mitochondrion]. Ammonium transport, no gene assigned.
- dioxygen [extracellular] <-> dioxygen [cytosol]. dioxygen export, no gene assigned.
- dioxygen [cytosol] <-> dioxygen [mitochondrion]. dioxygen transport, no gene assigned.
- dioxygen [cytosol] <-> dioxygen [endoplasmic reticulum]. dioxygen transport, no gene assigned.
- 4alpha-hydroxymethyl-5alpha-cholesta-8,24-dien-3beta-ol [endoplasmic reticulum] + 2 ferrocytochrome b5 [cytosol] + 2 H+ [endoplasmic reticulum] + dioxygen [endoplasmic reticulum] -> 4alpha-formyl-5alpha-cholesta-8,24-dien-3beta-ol [endoplasmic reticulum] + 2 ferricytochrome b5 [cytosol] + 2 H2O [endoplasmic reticulum]. methylsterol monooxygenase (1.14.18.9), encoded by KAG2025362.1 or KAG2007731.1.
- 4alpha-formyl-5alpha-cholesta-8,24-dien-3beta-ol [endoplasmic reticulum] + 2 ferrocytochrome b5 [cytosol] + H+ [endoplasmic reticulum] + dioxygen [endoplasmic reticulum] -> 2 ferricytochrome b5 [cytosol] + H2O [endoplasmic reticulum] + 4alpha-carboxy-5alpha-cholesta-8,24-dien-3beta-ol [endoplasmic reticulum]. methylsterol monooxygenase (1.14.18.9), encoded by KAG2025362.1 or KAG2007731.1.
- 4alpha-methylzymosterol [endoplasmic reticulum] + 2 ferrocytochrome b5 [cytosol] + 2 H+ [endoplasmic reticulum] + dioxygen [endoplasmic reticulum] -> 4alpha-hydroxymethyl-5alpha-cholesta-8,24-dien-3beta-ol [endoplasmic reticulum] + 2 ferricytochrome b5 [cytosol] + H2O [endoplasmic reticulum]. methylsterol monooxygenase (1.14.18.9), encoded by KAG2025362.1 or KAG2007731.1.
- 14-demethyllanosterol [endoplasmic reticulum] + 2 ferrocytochrome b5 [cytosol] + 2 H+ [endoplasmic reticulum] + dioxygen [endoplasmic reticulum] -> 4alpha-hydroxymethyl-4beta-methyl-5alpha-cholesta-8,24-dien-3beta-ol [endoplasmic reticulum] + 2 ferricytochrome b5 [cytosol] + H2O [endoplasmic reticulum]. methylsterol monooxygenase (1.14.18.9), encoded by KAG2025362.1 or KAG2007731.1.
- 4alpha-hydroxymethyl-4beta-methyl-5alpha-cholesta-8,24-dien-3beta-ol [endoplasmic reticulum] + 2 ferrocytochrome b5 [cytosol] + 2 H+ [endoplasmic reticulum] + dioxygen [endoplasmic reticulum] -> 4alpha-formyl-4beta-methyl-5alpha-cholesta-8,24-dien-3beta-ol [endoplasmic reticulum] + 2 ferricytochrome b5 [cytosol] + 2 H2O [endoplasmic reticulum]. methylsterol monooxygenase (1.14.18.9), encoded by KAG2025362.1 or KAG2007731.1.
- 4alpha-formyl-4beta-methyl-5alpha-cholesta-8,24-dien-3beta-ol [endoplasmic reticulum] + 2 ferrocytochrome b5 [cytosol] + H+ [endoplasmic reticulum] + dioxygen [endoplasmic reticulum] -> 4beta-methylzymosterol-4alpha-carboxylate [endoplasmic reticulum] + 2 ferricytochrome b5 [cytosol] + H2O [endoplasmic reticulum]. methylsterol monooxygenase (1.14.18.9), encoded by KAG2025362.1 or KAG2007731.1.
- dioxygen [cytosol] <-> dioxygen [peroxisome]. dioxygen transport, no gene assigned.
- H+ [cytosol] + oxaloacetate(2-) [cytosol] <-> H+ [mitochondrion] + oxaloacetate(2-) [mitochondrion]. oxaloacetate(2-) transport, no gene assigned.
- phenylacetaldehyde [cytosol] <-> phenylacetaldehyde [extracellular]. Phenylacetaldehyde export, no gene assigned.
- H+ [cytosol] + phenylacetate [cytosol] <-> H+ [extracellular] + phenylacetate [extracellular]. phenylacetate export, no gene assigned.
- tetrahydropteroyltri-L-glutamate(4-) [cytosol] <-> tetrahydropteroyltri-L-glutamate(4-) [extracellular]. tetrahydropteroyltri-L-glutamate(4-) transport, no gene assigned.
- phosphatidylethanolamine zwitterion [cytosol] <-> phosphatidylethanolamine zwitterion [mitochondrion]. phosphatidylethanolamine zwitterion transport, no gene assigned.
- H+ [cytosol] + phosphate [cytosol] <-> H+ [mitochondrion] + phosphate [mitochondrion]. hydrogenphosphate transport, no gene assigned.
- H+ [cytosol] + phosphate [cytosol] <-> H+ [endoplasmic reticulum] + phosphate [endoplasmic reticulum]. hydrogenphosphate transport, no gene assigned.
- H+ [extracellular] + propionate [cytosol] <-> H+ [cytosol] + propionate [extracellular]. propionate export, no gene assigned.
- propionate [cytosol] <-> propionate [extracellular]. propionate export, no gene assigned.
- H+ [cytosol] + propionate [cytosol] <-> H+ [mitochondrion] + propionate [mitochondrion]. propionate transport, no gene assigned.
- propionate [cytosol] <-> propionate [mitochondrion]. propionate transport, no gene assigned.
- protoporphyrinogen(2-) [cytosol] <-> protoporphyrinogen(2-) [mitochondrion]. protoporphyrinogen(2-) transport, no gene assigned.
- (-)-quinate [extracellular] <-> (-)-quinate [cytosol]. (-)-quinate export, no gene assigned.
- D-ribitol [extracellular] <-> D-ribitol [cytosol]. D-ribitol export, no gene assigned.
- H+ [extracellular] + D-ribitol [extracellular] <-> H+ [cytosol] + D-ribitol [cytosol]. D-ribitol export, no gene assigned.
- NADP(3-) [cytosol] <-> NADP(3-) [endoplasmic reticulum]. NADP(3-) transport, no gene assigned.
- NADPH(4-) [cytosol] <-> NADPH(4-) [endoplasmic reticulum]. NADPH(4-) transport, no gene assigned.
- D-sorbitol [extracellular] <-> D-sorbitol [cytosol]. D-sorbitol export, no gene assigned.
- H+ [extracellular] + D-sorbitol [extracellular] <-> H+ [cytosol] + D-sorbitol [cytosol]. D-sorbitol export, no gene assigned.
- sulfate [extracellular] <-> sulfate [cytosol]. Sulfate export, no gene assigned.
- L-sorbopyranose [extracellular] <-> L-sorbopyranose [cytosol]. L-sorbopyranose export, no gene assigned.
- H+ [extracellular] + L-sorbopyranose [extracellular] <-> H+ [cytosol] + L-sorbopyranose [cytosol]. L-sorbopyranose export, no gene assigned.
- H+ [cytosol] <-> H+ [extracellular]. hydrogen export, no gene assigned.
- H+ [nucleus] <-> H+ [cytosol]. hydrogen transport, no gene assigned.
- H+ [cytosol] <-> H+ [endoplasmic reticulum]. hydrogen transport, no gene assigned.
- H+ [cytosol] <-> H+ [peroxisome]. hydrogen transport, no gene assigned.
- (6S)-5,6,7,8-tetrahydrofolate [cytosol] <-> (6S)-5,6,7,8-tetrahydrofolate [mitochondrion]. (6S)-5.6.7.8-tetrahydrofolate(2-) transport, no gene assigned.
- H+ [extracellular] + alpha,alpha-trehalose [extracellular] <-> H+ [cytosol] + alpha,alpha-trehalose [cytosol]. alpha.alpha-trehalose export, no gene assigned.
- alpha,alpha-trehalose [extracellular] <-> alpha,alpha-trehalose [cytosol]. alpha.alpha-trehalose export, no gene assigned.
- Urate C5H4N4O3 [cytosol] <-> Urate C5H4N4O3 [extracellular]. urate export, no gene assigned.
- vinylbenzene [cytosol] <-> vinylbenzene [extracellular]. vinylbenzene export, no gene assigned.
- H+ [extracellular] + xanthosine [extracellular] <-> H+ [cytosol] + xanthosine [cytosol]. Xanthosine export, no gene assigned.
- zymosterol [lipid particle] <-> zymosterol [cytosol]. zymosterol transport, no gene assigned.
- zymosterol [endoplasmic reticulum] <-> zymosterol [cytosol]. zymosterol transport, no gene assigned.
- 2-deoxy-D-ribose 5-phosphate [cytosol] -> 2-deoxy-D-ribose 5-phosphate [extracellular]. 2-Deoxy-D-ribose 5-phosphate export, no gene assigned.
- (R)-mevalonate [cytosol] -> (R)-mevalonate [extracellular]. (R)-mevalonate export_1_1_1_1_1_0_0_0_0_0_0_0_0_0_0_0_0_0_0_0_0_0_0_0_0, no gene assigned.
- 2-dehydro-D-gluconate [cytosol] -> 2-dehydro-D-gluconate [extracellular]. 2-dehydro-D-gluconate export, no gene assigned.
- carbamoyl phosphate(2-) [cytosol] -> carbamoyl phosphate(2-) [extracellular]. carbamoyl phosphate(2-) export, no gene assigned.
- alpha-D-mannose 1-phosphate(2-) [cytosol] -> alpha-D-mannose 1-phosphate(2-) [extracellular]. alpha-D-mannose 1-phosphate(2-) export_1_1_1_1_1_0_0_0_0_0_0_0_0_0_0_0_0_0_0_0_0_0_0_0_0, no gene assigned.
- diphosphate(3-) [peroxisome] <-> diphosphate(3-) [cytosol]. diphosphate(3-) transport, no gene assigned.
- diphosphate(3-) [cytosol] -> diphosphate(3-) [extracellular]. diphosphate(3-) export, no gene assigned.
- ergosta-5,7,22,24(28)-tetraen-3beta-ol [cytosol] -> ergosta-5,7,22,24(28)-tetraen-3beta-ol [endoplasmic reticulum]. ergosta-5.7.22.24(28)-tetraen-3beta-ol transport, no gene assigned.
- (6S)-5-formyltetrahydrofolate [cytosol] -> (6S)-5-formyltetrahydrofolate [extracellular]. (6S)-5-formyltetrahydrofolate export, no gene assigned.
- 14-demethyllanosterol [endoplasmic reticulum] <-> 14-demethyllanosterol [cytosol]. 14-demethyllanosterol transport, no gene assigned.
- N-acetyl-L-glutamate(2-) [mitochondrion] -> N-acetyl-L-glutamate(2-) [cytosol]. N-acetyl-L-glutamate(2-) transport, no gene assigned.
- N-acetyl-L-glutamate(2-) [cytosol] -> N-acetyl-L-glutamate(2-) [extracellular]. N-acetyl-L-glutamate(2-) export, no gene assigned.
- cholesterol ester [lipid particle] <-> cholesterol ester [cytosol]. cholesterol ester transport, no gene assigned.
- cholesterol ester [cytosol] <-> cholesterol ester [extracellular]. Cholesterol ester export_1_1_0_0_0_1_1_0_0_0_1_1_0_0_0_1_1_0_0_0_1_1_0_0_0, no gene assigned.
- cholesterol [lipid particle] <-> cholesterol [cytosol]. cholesterol transport, no gene assigned.
- cholesterol [cytosol] <-> cholesterol [extracellular]. Cholesterol export_1_1_0_0_0_1_1_0_0_0_1_1_0_0_0_1_1_0_0_0_1_1_0_0_0, no gene assigned.
- nonanoate [cytosol] <-> nonanoate [extracellular]. nonanoate export, no gene assigned.
- nonanoate [cytosol] <-> nonanoate [peroxisome]. nonanoate transport, no gene assigned.
- behenate [cytosol] <-> behenate [extracellular]. behenate export, no gene assigned.
- arachidate [cytosol] <-> arachidate [extracellular]. arachidate export, no gene assigned.
- decanoate [cytosol] <-> decanoate [extracellular]. decanoate export, no gene assigned.
- decanoate [cytosol] <-> decanoate [peroxisome]. decanoate transport, no gene assigned.
- dodecanoate [cytosol] <-> dodecanoate [extracellular]. dodecanoate export, no gene assigned.
- dodecanoate [cytosol] <-> dodecanoate [peroxisome]. dodecanoate transport, no gene assigned.
- palmitate [cytosol] <-> palmitate [extracellular]. hexadecanoate export, no gene assigned.
- (9Z)-myristoleate [cytosol] <-> (9Z)-myristoleate [extracellular]. myristoleate export, no gene assigned.
- stearate [cytosol] <-> stearate [extracellular]. octadecanoate export, no gene assigned.
- (9Z,12Z)-linoleate [cytosol] <-> (9Z,12Z)-linoleate [extracellular]. linoleate export, no gene assigned.
- tetradecanoate [cytosol] <-> tetradecanoate [extracellular]. tetradecanoate export, no gene assigned.
- heptadecanoate [cytosol] <-> heptadecanoate [extracellular]. heptadecanoate export, no gene assigned.